One subsystem of EMBL GEMs Clostridium botulinum A str Hall, a genome-scale metabolic model of Clostridium botulinum A str Hall: 3 reactions and 2 genes.
The model file names no subsystems; reactions are grouped by the subsystem or pathway that their identifiers have in BiGG, VMH, KEGG or MetaCyc, so a group may be only a fragment of its pathway.

1. L-alanine dehydrogenase, EC 1.4.1.1
   L-Alanine + H2O + NAD+ → H+ + NADH + Ammonium + Pyruvate  (cytosol)
   Genes: YP_001386471.1

2. Pyridoxal-5-phosphate synthase
   Glyceraldehyde 3-phosphate + L-Glutamine + Alpha-D-Ribose 5-phosphate → L-Glutamate + H+ + 3 H2O + Phosphate + Pyridoxal 5'-phosphate  (cytosol)

3. Ornithine transacetylase, EC 2.3.1.35
   N2-Acetyl-L-ornithine + L-Glutamate ⇌ N-Acetyl-L-glutamate + Ornithine  (cytosol)
   Genes: YP_001387007.1

Subsystem: Amino Acid Metabolism